One subsystem of Path2Models BMID000000142506, a genome-scale metabolic model of Neisseria meningitidis serogroup B (strain G2136): 24 reactions and 22 genes.
The model assigns no subsystems; reactions are grouped by the KEGG pathway of their KEGG reaction, so a group may be only a fragment of its pathway. Arrows are two-way because the pipeline did not curate directions.

- H(+) + oxalatosuccinate(3-) <=> CO(2) + 2-oxoglutarate in the intracellular. oxalosuccinate carboxy-lyase (2-oxoglutarate-forming) (EC 1.1.1.41, 1.1.1.42, 4.1.1.-), encoded by NMBG2136_0892.
- 2 H(+) + 2-oxoglutarate + Thiamine diphosphate <=> CO(2) + 3-Carboxy-1-hydroxypropyl-ThPP in the intracellular. R00621 (EC 1.2.4.2), encoded by NMBG2136_0926 or NMBG2136_0919 or NMBG2136_0927 or NMBG2136_0928 or NMBG2136_1244.
- [Dihydrolipoyllysine-residue succinyltransferase] S-succinyldihydrolipoyllysine + Thiamine diphosphate <=> 3-Carboxy-1-hydroxypropyl-ThPP + Enzyme N6-(lipoyl)lysine in the intracellular. R03316 (EC 1.2.4.2), encoded by NMBG2136_0926 or NMBG2136_0919 or NMBG2136_0927 or NMBG2136_0928 or NMBG2136_1244.
- H(+) + [Dihydrolipoyllysine-residue acetyltransferase] S-acetyldihydrolipoyllysine + Thiamine diphosphate <=> 2-Hydroxyethyl-ThPP + Enzyme N6-(lipoyl)lysine in the intracellular. R03270 (EC 1.2.4.1), encoded by NMBG2136_1242 or NMBG2136_0919 or NMBG2136_0928 or NMBG2136_1243 or NMBG2136_1244.
- H(+) + H(+) + pyruvate + Thiamine diphosphate <=> CO(2) + 2-Hydroxyethyl-ThPP in the intracellular. pyruvate:thiamin diphosphate acetaldehydetransferase (decarboxylating) (EC 1.2.4.1, 2.2.1.6, 4.1.1.1), encoded by NMBG2136_1242 or NMBG2136_1447 or NMBG2136_1448 or NMBG2136_0919 or NMBG2136_0928 or NMBG2136_1243 or NMBG2136_1244.
- H(+) + CO(2) + reduced ferredoxin + acetyl-CoA(4-) <=> CoA + oxidized ferredoxin + pyruvate in the intracellular. pyruvate:ferredoxin 2-oxidoreductase (CoA-acetylating) (EC 1.2.7.-, 1.2.7.1), encoded by NMBG2136_0919 or NMBG2136_0928 or NMBG2136_1242 or NMBG2136_1243 or NMBG2136_1244.
- 2 H(+) + CO(2) + 2 reduced ferredoxin + succinyl-CoA(5-) <=> CoA + 2 oxidized ferredoxin + 2-oxoglutarate in the intracellular. 2-oxoglutarate:ferredoxin oxidoreductase (decarboxylating) (EC 1.2.7.3), encoded by NMBG2136_0919 or NMBG2136_0926 or NMBG2136_0927 or NMBG2136_0928 or NMBG2136_1244.
- NAD(+) + isocitrate(3-) <=> NADH(2-) + CO(2) + 2-oxoglutarate in the intracellular. Isocitrate:NAD+ oxidoreductase (decarboxylating) (EC 1.1.1.286, 1.1.1.41), encoded by NMBG2136_0892.
- CO(2) + ADP + phosphoenolpyruvate <=> ATP + oxaloacetate in the intracellular. ATP:oxaloacetate carboxy-lyase (transphosphorylating;phosphoenolpyruvate-forming) (EC 4.1.1.49), encoded by NMBG2136_1962.
- H2O + acetyl-CoA(4-) + oxaloacetate <=> H(+) + CoA + citrate in the intracellular. acetyl-CoA:oxaloacetate C-acetyltransferase (thioester-hydrolysing) (EC 2.3.3.1, 2.3.3.3, 4.1.3.7), encoded by NMBG2136_0925.
- H2O + cis-aconitate(3-) <=> citrate in the intracellular. citrate hydro-lyase (cis-aconitate-forming) (EC 4.2.1.3, 4.2.1.4), encoded by NMBG2136_1443 or NMBG2136_1667.
- CoA + citrate + ATP <=> acetyl-CoA(4-) + oxaloacetate + ADP + phosphate in the intracellular. acetyl-CoA:oxaloacetate C-acetyltransferase [(pro-S)-carboxymethyl-forming, ADP-phosphorylating] (EC 2.3.3.8, 4.1.3.6), encoded by NMBG2136_0925.
- dihydrolipoylprotein + acetyl-CoA(4-) <=> CoA + [Dihydrolipoyllysine-residue acetyltransferase] S-acetyldihydrolipoyllysine in the intracellular. acetyl-CoA:enzyme N6-(dihydrolipoyl)lysine S-acetyltransferase (EC 2.3.1.12), encoded by NMBG2136_1243 or NMBG2136_0919 or NMBG2136_0928 or NMBG2136_1242 or NMBG2136_1244.
- H(+) + oxaloacetate + GTP <=> CO(2) + GDP(2-) + phosphoenolpyruvate in the intracellular. GTP:oxaloacetate carboxy-lyase (adding GTP;phosphoenolpyruvate-forming) (EC 4.1.1.32), encoded by NMBG2136_1962.
- H(+) + CO(2) + phosphoenolpyruvate + IDP <=> ITP(3-) + oxaloacetate in the intracellular. ITP:oxaloacetate carboxy-lyase (adding ITP; phosphoenolpyruvate-forming) (EC 4.1.1.32, 4.1.1.49), encoded by NMBG2136_1962.
- H(+) + phosphate + IDP + succinyl-CoA(5-) <=> CoA + succinate(2-) + ITP(3-) in the intracellular. Succinate:CoA ligase (IDP-forming) (EC 6.2.1.4), encoded by NMBG2136_0930 or NMBG2136_0931.
- ADP + phosphate + succinyl-CoA(5-) <=> CoA + succinate(2-) + ATP in the intracellular. Succinate:CoA ligase (ADP-forming) (EC 6.2.1.4, 6.2.1.5), encoded by NMBG2136_0930 or NMBG2136_0931.
- H(+) + CoA + succinate(2-) + GTP <=> GDP(2-) + phosphate + succinyl-CoA(5-) in the intracellular. Succinate:CoA ligase (GDP-forming) (EC 6.2.1.4), encoded by NMBG2136_0930 or NMBG2136_0931.
- dihydrolipoylprotein + succinyl-CoA(5-) <=> CoA + [Dihydrolipoyllysine-residue succinyltransferase] S-succinyldihydrolipoyllysine in the intracellular. succinyl-CoA:enzyme N6-(dihydrolipoyl)lysine S-succinyltransferase (EC 2.3.1.61), encoded by NMBG2136_0927 or NMBG2136_0919 or NMBG2136_0926 or NMBG2136_0928 or NMBG2136_1244.
- succinate(2-) + Ubiquinone <=> Ubiquinol + fumarate(2-) in the intracellular. Succinate:ubiquinone oxidoreductase (EC 1.3.5.1), encoded by NMBG2136_0920 or NMBG2136_0921 or NMBG2136_0922 or NMBG2136_0923.
- H2O + fumarate(2-) <=> (S)-malate in the intracellular. (S)-malate hydro-lyase (fumarate-forming) (EC 4.2.1.2), encoded by NMBG2136_1351 or NMBG2136_1491.
- H(+) + NADH(2-) + Enzyme N6-(lipoyl)lysine <=> dihydrolipoylprotein + NAD(+) in the intracellular. enzyme N6-(dihydrolipoyl)lysine:NAD+ oxidoreductase (EC 1.8.1.4), encoded by NMBG2136_0919 or NMBG2136_0928 or NMBG2136_1244 or NMBG2136_0926 or NMBG2136_0927 or NMBG2136_1242 or NMBG2136_1243.
- H(+) + oxalatosuccinate(3-) + NADPH <=> NADP(+) + isocitrate(3-) in the intracellular. Isocitrate:NADP+ oxidoreductase (EC 1.1.1.42), encoded by NMBG2136_0892.
- H2O + cis-aconitate(3-) <=> isocitrate(3-) in the intracellular. isocitrate hydro-lyase (cis-aconitate-forming) (EC 4.2.1.3), encoded by NMBG2136_1443 or NMBG2136_1667.

Subsystem: Citrate cycle (TCA cycle)